One subsystem of AGORA2 Escherichia coli 90 2281, a genome-scale metabolic model of Escherichia coli 90 2281, version 2.01: 5 reactions and 3 genes.

reaction | equation | compartment | EC | gene rule | PMID
GD1b synthase | CMP-N-acetyl-beta-neuraminate(2-) + ganglioside GM1 <=> CMP + GD1b + H+ | cytosol | - | WP_000347215.1 or BC09_RS21320 | -
GD2 synthase | N-Acetyl-D-galactosaminyl-1,4-beta-N-acetylneuraminyl-2,3-alpha-D- galactosyl-1,4-beta-D-glucosylceramide + CMP-N-acetyl-beta-neuraminate(2-) <=> CMP + GD2 + H+ | cytosol | - | WP_000347215.1 or BC09_RS21320 | -
GQ1 synthase | CMP-N-acetyl-beta-neuraminate(2-) + GT1a <=> CMP + GQ1 + H+ | cytosol | - | BC09_RS21320 or WP_000347215.1 | -
GT1b synthase | CMP-N-acetyl-beta-neuraminate(2-) + N-acetylneuraminosyl-D-galactosyl-N-acetyl-D-galactosaminyl-(N-acetylneuraminosyl)-D-galactosyl-D-glucosylceramide dianion <=> CMP + GT1b + H+ | cytosol | - | WP_000347215.1 or BC09_RS21320 | -
Sialidase, Cytosol (Neu2) | GT1b + H2O => N-acetylneuraminate + GD1b | cytosol | - | WP_000871478.1 | -

Genes: WP_000347215.1, BC09_RS21320, WP_000871478.1

Subsystem: O-glycan degradation